Reactions with no subsystem in Komagataella phaffii GS115 (part 106 of 129)
Subsystem of modelPP_Amylase (edkerk/pcSecYeastSpecies), a genome-scale metabolic model of Komagataella phaffii GS115. It holds 18092 reactions and 849 genes.

16012. r_PAS_chr4_0043_peptide_translation
   2010 H2O + 1005 ATP + 1005 GTP + 16 L-Tyrosyl-tRNA(Tyr) + 48 L-Alanyl-tRNA(Ala) + 16 L-Arginyl-tRNA(Arg) + 33 L-Asparaginyl-tRNA(Asn) + 4 L-Cysteinyl-tRNA(Cys) + 11 L-Glutaminyl-tRNA(Gln) + 48 Glycyl-tRNA(Gly) + 8 L-Histidyl-tRNA(His) + 40 L-Isoleucyl-tRNA(Ile) + 39 L-Leucyl-tRNA(Leu) + 33 L-Lysine-tRNA (Lys) + 7 L-Methionyl-tRNA (Met) + 21 L-Phenylalanyl-tRNA(Phe) + 23 L-Prolyl-tRNA(Pro) + 20 L-Seryl-tRNA(Ser) + 31 L-Threonyl-tRNA(Thr) + 6 L-Tryptophanyl-tRNA(Trp) + 40 L-Valyl-tRNA(Val) + 25 L-Aspartyl-tRNA(Asp) + 33 L-Glutamyl-tRNA(Glu) -> 2010 H+ + 2010 Phosphate + 1005 ADP + 1005 GDP + 16 tRNA(Tyr) + 48 tRNA(Ala) + 16 tRNA(Arg) + 33 tRNA(Asn) + 4 tRNA(Cys) + 11 tRNA(Gln) + 48 tRNA(Gly) + 8 tRNA(His) + 40 tRNA(Ile) + 39 tRNA(Leu) + 33 tRNA(Lys) + 7 tRNA(Met) + 21 tRNA(Phe) + 23 tRNA(Pro) + 20 tRNA(Ser) + 31 tRNA(Thr) + 6 tRNA(Trp) + 40 tRNA(Val) + 25 tRNA(Asp) + 33 tRNA (Glu) + PAS_chr4_0043_peptide  (cytoplasm)

16013. r_PAS_chr4_0050_peptide_translation
   1134 H2O + 567 ATP + 567 GTP + 12 L-Tyrosyl-tRNA(Tyr) + 23 L-Alanyl-tRNA(Ala) + 16 L-Arginyl-tRNA(Arg) + 15 L-Asparaginyl-tRNA(Asn) + 2 L-Cysteinyl-tRNA(Cys) + 14 L-Glutaminyl-tRNA(Gln) + 8 Glycyl-tRNA(Gly) + 3 L-Histidyl-tRNA(His) + 18 L-Isoleucyl-tRNA(Ile) + 26 L-Leucyl-tRNA(Leu) + 20 L-Lysine-tRNA (Lys) + 5 L-Methionyl-tRNA (Met) + 12 L-Phenylalanyl-tRNA(Phe) + 16 L-Prolyl-tRNA(Pro) + 17 L-Seryl-tRNA(Ser) + 12 L-Threonyl-tRNA(Thr) + 2 L-Tryptophanyl-tRNA(Trp) + 19 L-Valyl-tRNA(Val) + 18 L-Aspartyl-tRNA(Asp) + 25 L-Glutamyl-tRNA(Glu) -> 1134 H+ + 1134 Phosphate + 567 ADP + 567 GDP + 12 tRNA(Tyr) + 23 tRNA(Ala) + 16 tRNA(Arg) + 15 tRNA(Asn) + 2 tRNA(Cys) + 14 tRNA(Gln) + 8 tRNA(Gly) + 3 tRNA(His) + 18 tRNA(Ile) + 26 tRNA(Leu) + 20 tRNA(Lys) + 5 tRNA(Met) + 12 tRNA(Phe) + 16 tRNA(Pro) + 17 tRNA(Ser) + 12 tRNA(Thr) + 2 tRNA(Trp) + 19 tRNA(Val) + 18 tRNA(Asp) + 25 tRNA (Glu) + PAS_chr4_0050_peptide  (cytoplasm)

16014. r_PAS_chr4_0052_peptide_translation
   1686 H2O + 843 ATP + 843 GTP + 22 L-Tyrosyl-tRNA(Tyr) + 23 L-Alanyl-tRNA(Ala) + 16 L-Arginyl-tRNA(Arg) + 20 L-Asparaginyl-tRNA(Asn) + 4 L-Cysteinyl-tRNA(Cys) + 14 L-Glutaminyl-tRNA(Gln) + 33 Glycyl-tRNA(Gly) + 17 L-Histidyl-tRNA(His) + 25 L-Isoleucyl-tRNA(Ile) + 34 L-Leucyl-tRNA(Leu) + 20 L-Lysine-tRNA (Lys) + 13 L-Methionyl-tRNA (Met) + 31 L-Phenylalanyl-tRNA(Phe) + 16 L-Prolyl-tRNA(Pro) + 25 L-Seryl-tRNA(Ser) + 30 L-Threonyl-tRNA(Thr) + 16 L-Tryptophanyl-tRNA(Trp) + 28 L-Valyl-tRNA(Val) + 15 L-Aspartyl-tRNA(Asp) + 19 L-Glutamyl-tRNA(Glu) -> 1686 H+ + 1686 Phosphate + 843 ADP + 843 GDP + 22 tRNA(Tyr) + 23 tRNA(Ala) + 16 tRNA(Arg) + 20 tRNA(Asn) + 4 tRNA(Cys) + 14 tRNA(Gln) + 33 tRNA(Gly) + 17 tRNA(His) + 25 tRNA(Ile) + 34 tRNA(Leu) + 20 tRNA(Lys) + 13 tRNA(Met) + 31 tRNA(Phe) + 16 tRNA(Pro) + 25 tRNA(Ser) + 30 tRNA(Thr) + 16 tRNA(Trp) + 28 tRNA(Val) + 15 tRNA(Asp) + 19 tRNA (Glu) + PAS_chr4_0052_peptide  (cytoplasm)

16015. r_PAS_chr4_0055_peptide_translation
   2246 H2O + 1123 ATP + 1123 GTP + 14 L-Tyrosyl-tRNA(Tyr) + 30 L-Alanyl-tRNA(Ala) + 13 L-Arginyl-tRNA(Arg) + 32 L-Asparaginyl-tRNA(Asn) + 4 L-Cysteinyl-tRNA(Cys) + 19 L-Glutaminyl-tRNA(Gln) + 34 Glycyl-tRNA(Gly) + 16 L-Histidyl-tRNA(His) + 40 L-Isoleucyl-tRNA(Ile) + 62 L-Leucyl-tRNA(Leu) + 56 L-Lysine-tRNA (Lys) + 14 L-Methionyl-tRNA (Met) + 34 L-Phenylalanyl-tRNA(Phe) + 26 L-Prolyl-tRNA(Pro) + 56 L-Seryl-tRNA(Ser) + 24 L-Threonyl-tRNA(Thr) + 3 L-Tryptophanyl-tRNA(Trp) + 31 L-Valyl-tRNA(Val) + 30 L-Aspartyl-tRNA(Asp) + 23 L-Glutamyl-tRNA(Glu) -> 2246 H+ + 2246 Phosphate + 1123 ADP + 1123 GDP + 14 tRNA(Tyr) + 30 tRNA(Ala) + 13 tRNA(Arg) + 32 tRNA(Asn) + 4 tRNA(Cys) + 19 tRNA(Gln) + 34 tRNA(Gly) + 16 tRNA(His) + 40 tRNA(Ile) + 62 tRNA(Leu) + 56 tRNA(Lys) + 14 tRNA(Met) + 34 tRNA(Phe) + 26 tRNA(Pro) + 56 tRNA(Ser) + 24 tRNA(Thr) + 3 tRNA(Trp) + 31 tRNA(Val) + 30 tRNA(Asp) + 23 tRNA (Glu) + PAS_chr4_0055_peptide  (cytoplasm)

16016. r_PAS_chr4_0060_peptide_translation
   630 H2O + 315 ATP + 315 GTP + 6 L-Tyrosyl-tRNA(Tyr) + 5 L-Alanyl-tRNA(Ala) + 6 L-Arginyl-tRNA(Arg) + 9 L-Asparaginyl-tRNA(Asn) + 3 L-Cysteinyl-tRNA(Cys) + 6 L-Glutaminyl-tRNA(Gln) + 14 Glycyl-tRNA(Gly) + 4 L-Histidyl-tRNA(His) + 16 L-Isoleucyl-tRNA(Ile) + 12 L-Leucyl-tRNA(Leu) + 13 L-Lysine-tRNA (Lys) + 7 L-Methionyl-tRNA (Met) + 6 L-Phenylalanyl-tRNA(Phe) + 7 L-Prolyl-tRNA(Pro) + 4 L-Seryl-tRNA(Ser) + 6 L-Threonyl-tRNA(Thr) + L-Tryptophanyl-tRNA(Trp) + 12 L-Valyl-tRNA(Val) + 7 L-Aspartyl-tRNA(Asp) + 13 L-Glutamyl-tRNA(Glu) -> 630 H+ + 630 Phosphate + 315 ADP + 315 GDP + 6 tRNA(Tyr) + 5 tRNA(Ala) + 6 tRNA(Arg) + 9 tRNA(Asn) + 3 tRNA(Cys) + 6 tRNA(Gln) + 14 tRNA(Gly) + 4 tRNA(His) + 16 tRNA(Ile) + 12 tRNA(Leu) + 13 tRNA(Lys) + 7 tRNA(Met) + 6 tRNA(Phe) + 7 tRNA(Pro) + 4 tRNA(Ser) + 6 tRNA(Thr) + tRNA(Trp) + 12 tRNA(Val) + 7 tRNA(Asp) + 13 tRNA (Glu) + PAS_chr4_0060_peptide  (cytoplasm)

16017. r_PAS_chr4_0063_peptide_translation
   1926 H2O + 963 ATP + 963 GTP + 37 L-Tyrosyl-tRNA(Tyr) + 34 L-Alanyl-tRNA(Ala) + 12 L-Arginyl-tRNA(Arg) + 16 L-Asparaginyl-tRNA(Asn) + 10 L-Cysteinyl-tRNA(Cys) + 16 L-Glutaminyl-tRNA(Gln) + 32 Glycyl-tRNA(Gly) + 13 L-Histidyl-tRNA(His) + 27 L-Isoleucyl-tRNA(Ile) + 53 L-Leucyl-tRNA(Leu) + 28 L-Lysine-tRNA (Lys) + 17 L-Methionyl-tRNA (Met) + 38 L-Phenylalanyl-tRNA(Phe) + 24 L-Prolyl-tRNA(Pro) + 21 L-Seryl-tRNA(Ser) + 30 L-Threonyl-tRNA(Thr) + 16 L-Tryptophanyl-tRNA(Trp) + 21 L-Valyl-tRNA(Val) + 21 L-Aspartyl-tRNA(Asp) + 15 L-Glutamyl-tRNA(Glu) -> 1926 H+ + 1926 Phosphate + 963 ADP + 963 GDP + 37 tRNA(Tyr) + 34 tRNA(Ala) + 12 tRNA(Arg) + 16 tRNA(Asn) + 10 tRNA(Cys) + 16 tRNA(Gln) + 32 tRNA(Gly) + 13 tRNA(His) + 27 tRNA(Ile) + 53 tRNA(Leu) + 28 tRNA(Lys) + 17 tRNA(Met) + 38 tRNA(Phe) + 24 tRNA(Pro) + 21 tRNA(Ser) + 30 tRNA(Thr) + 16 tRNA(Trp) + 21 tRNA(Val) + 21 tRNA(Asp) + 15 tRNA (Glu) + PAS_chr4_0063_peptide  (cytoplasm)

16018. r_PAS_chr4_0065_peptide_translation
   1366 H2O + 683 ATP + 683 GTP + 18 L-Tyrosyl-tRNA(Tyr) + 26 L-Alanyl-tRNA(Ala) + 14 L-Arginyl-tRNA(Arg) + 16 L-Asparaginyl-tRNA(Asn) + 8 L-Cysteinyl-tRNA(Cys) + 12 L-Glutaminyl-tRNA(Gln) + 25 Glycyl-tRNA(Gly) + 5 L-Histidyl-tRNA(His) + 22 L-Isoleucyl-tRNA(Ile) + 32 L-Leucyl-tRNA(Leu) + 26 L-Lysine-tRNA (Lys) + 11 L-Methionyl-tRNA (Met) + 14 L-Phenylalanyl-tRNA(Phe) + 16 L-Prolyl-tRNA(Pro) + 17 L-Seryl-tRNA(Ser) + 15 L-Threonyl-tRNA(Thr) + 3 L-Tryptophanyl-tRNA(Trp) + 19 L-Valyl-tRNA(Val) + 20 L-Aspartyl-tRNA(Asp) + 22 L-Glutamyl-tRNA(Glu) -> 1366 H+ + 1366 Phosphate + 683 ADP + 683 GDP + 18 tRNA(Tyr) + 26 tRNA(Ala) + 14 tRNA(Arg) + 16 tRNA(Asn) + 8 tRNA(Cys) + 12 tRNA(Gln) + 25 tRNA(Gly) + 5 tRNA(His) + 22 tRNA(Ile) + 32 tRNA(Leu) + 26 tRNA(Lys) + 11 tRNA(Met) + 14 tRNA(Phe) + 16 tRNA(Pro) + 17 tRNA(Ser) + 15 tRNA(Thr) + 3 tRNA(Trp) + 19 tRNA(Val) + 20 tRNA(Asp) + 22 tRNA (Glu) + PAS_chr4_0065_peptide  (cytoplasm)

16019. r_PAS_chr4_0081_peptide_translation
   946 H2O + 473 ATP + 473 GTP + 3 L-Tyrosyl-tRNA(Tyr) + 12 L-Alanyl-tRNA(Ala) + 4 L-Arginyl-tRNA(Arg) + 15 L-Asparaginyl-tRNA(Asn) + 2 L-Cysteinyl-tRNA(Cys) + 7 L-Glutaminyl-tRNA(Gln) + 19 Glycyl-tRNA(Gly) + 5 L-Histidyl-tRNA(His) + 21 L-Isoleucyl-tRNA(Ile) + 20 L-Leucyl-tRNA(Leu) + 17 L-Lysine-tRNA (Lys) + 6 L-Methionyl-tRNA (Met) + 9 L-Phenylalanyl-tRNA(Phe) + 5 L-Prolyl-tRNA(Pro) + 14 L-Seryl-tRNA(Ser) + 19 L-Threonyl-tRNA(Thr) + 28 L-Valyl-tRNA(Val) + 14 L-Aspartyl-tRNA(Asp) + 16 L-Glutamyl-tRNA(Glu) -> 946 H+ + 946 Phosphate + 473 ADP + 473 GDP + 3 tRNA(Tyr) + 12 tRNA(Ala) + 4 tRNA(Arg) + 15 tRNA(Asn) + 2 tRNA(Cys) + 7 tRNA(Gln) + 19 tRNA(Gly) + 5 tRNA(His) + 21 tRNA(Ile) + 20 tRNA(Leu) + 17 tRNA(Lys) + 6 tRNA(Met) + 9 tRNA(Phe) + 5 tRNA(Pro) + 14 tRNA(Ser) + 19 tRNA(Thr) + 28 tRNA(Val) + 14 tRNA(Asp) + 16 tRNA (Glu) + PAS_chr4_0081_peptide  (cytoplasm)

16020. r_PAS_chr4_0101_peptide_translation
   2666 H2O + 1333 ATP + 1333 GTP + 25 L-Tyrosyl-tRNA(Tyr) + 36 L-Alanyl-tRNA(Ala) + 44 L-Arginyl-tRNA(Arg) + 21 L-Asparaginyl-tRNA(Asn) + 8 L-Cysteinyl-tRNA(Cys) + 35 L-Glutaminyl-tRNA(Gln) + 31 Glycyl-tRNA(Gly) + 17 L-Histidyl-tRNA(His) + 34 L-Isoleucyl-tRNA(Ile) + 70 L-Leucyl-tRNA(Leu) + 39 L-Lysine-tRNA (Lys) + 11 L-Methionyl-tRNA (Met) + 32 L-Phenylalanyl-tRNA(Phe) + 41 L-Prolyl-tRNA(Pro) + 55 L-Seryl-tRNA(Ser) + 35 L-Threonyl-tRNA(Thr) + 7 L-Tryptophanyl-tRNA(Trp) + 42 L-Valyl-tRNA(Val) + 42 L-Aspartyl-tRNA(Asp) + 41 L-Glutamyl-tRNA(Glu) -> 2666 H+ + 2666 Phosphate + 1333 ADP + 1333 GDP + 25 tRNA(Tyr) + 36 tRNA(Ala) + 44 tRNA(Arg) + 21 tRNA(Asn) + 8 tRNA(Cys) + 35 tRNA(Gln) + 31 tRNA(Gly) + 17 tRNA(His) + 34 tRNA(Ile) + 70 tRNA(Leu) + 39 tRNA(Lys) + 11 tRNA(Met) + 32 tRNA(Phe) + 41 tRNA(Pro) + 55 tRNA(Ser) + 35 tRNA(Thr) + 7 tRNA(Trp) + 42 tRNA(Val) + 42 tRNA(Asp) + 41 tRNA (Glu) + PAS_chr4_0101_peptide  (cytoplasm)

16021. r_PAS_chr4_0111_peptide_translation
   2174 H2O + 1087 ATP + 1087 GTP + 29 L-Tyrosyl-tRNA(Tyr) + 37 L-Alanyl-tRNA(Ala) + 22 L-Arginyl-tRNA(Arg) + 19 L-Asparaginyl-tRNA(Asn) + 8 L-Cysteinyl-tRNA(Cys) + 12 L-Glutaminyl-tRNA(Gln) + 37 Glycyl-tRNA(Gly) + 12 L-Histidyl-tRNA(His) + 50 L-Isoleucyl-tRNA(Ile) + 68 L-Leucyl-tRNA(Leu) + 17 L-Lysine-tRNA (Lys) + 9 L-Methionyl-tRNA (Met) + 43 L-Phenylalanyl-tRNA(Phe) + 23 L-Prolyl-tRNA(Pro) + 54 L-Seryl-tRNA(Ser) + 26 L-Threonyl-tRNA(Thr) + 6 L-Tryptophanyl-tRNA(Trp) + 41 L-Valyl-tRNA(Val) + 15 L-Aspartyl-tRNA(Asp) + 15 L-Glutamyl-tRNA(Glu) -> 2174 H+ + 2174 Phosphate + 1087 ADP + 1087 GDP + 29 tRNA(Tyr) + 37 tRNA(Ala) + 22 tRNA(Arg) + 19 tRNA(Asn) + 8 tRNA(Cys) + 12 tRNA(Gln) + 37 tRNA(Gly) + 12 tRNA(His) + 50 tRNA(Ile) + 68 tRNA(Leu) + 17 tRNA(Lys) + 9 tRNA(Met) + 43 tRNA(Phe) + 23 tRNA(Pro) + 54 tRNA(Ser) + 26 tRNA(Thr) + 6 tRNA(Trp) + 41 tRNA(Val) + 15 tRNA(Asp) + 15 tRNA (Glu) + PAS_chr4_0111_peptide  (cytoplasm)

16022. r_PAS_chr4_0112_peptide_translation
   1494 H2O + 747 ATP + 747 GTP + 10 L-Tyrosyl-tRNA(Tyr) + 28 L-Alanyl-tRNA(Ala) + 19 L-Arginyl-tRNA(Arg) + 19 L-Asparaginyl-tRNA(Asn) + 7 L-Cysteinyl-tRNA(Cys) + 13 L-Glutaminyl-tRNA(Gln) + 23 Glycyl-tRNA(Gly) + 13 L-Histidyl-tRNA(His) + 19 L-Isoleucyl-tRNA(Ile) + 32 L-Leucyl-tRNA(Leu) + 21 L-Lysine-tRNA (Lys) + 13 L-Methionyl-tRNA (Met) + 15 L-Phenylalanyl-tRNA(Phe) + 16 L-Prolyl-tRNA(Pro) + 30 L-Seryl-tRNA(Ser) + 21 L-Threonyl-tRNA(Thr) + 2 L-Tryptophanyl-tRNA(Trp) + 26 L-Valyl-tRNA(Val) + 23 L-Aspartyl-tRNA(Asp) + 23 L-Glutamyl-tRNA(Glu) -> 1494 H+ + 1494 Phosphate + 747 ADP + 747 GDP + 10 tRNA(Tyr) + 28 tRNA(Ala) + 19 tRNA(Arg) + 19 tRNA(Asn) + 7 tRNA(Cys) + 13 tRNA(Gln) + 23 tRNA(Gly) + 13 tRNA(His) + 19 tRNA(Ile) + 32 tRNA(Leu) + 21 tRNA(Lys) + 13 tRNA(Met) + 15 tRNA(Phe) + 16 tRNA(Pro) + 30 tRNA(Ser) + 21 tRNA(Thr) + 2 tRNA(Trp) + 26 tRNA(Val) + 23 tRNA(Asp) + 23 tRNA (Glu) + PAS_chr4_0112_peptide  (cytoplasm)

16023. r_PAS_chr4_0120_peptide_translation
   1162 H2O + 581 ATP + 581 GTP + 13 L-Tyrosyl-tRNA(Tyr) + 21 L-Alanyl-tRNA(Ala) + 21 L-Arginyl-tRNA(Arg) + 7 L-Asparaginyl-tRNA(Asn) + 2 L-Cysteinyl-tRNA(Cys) + 10 L-Glutaminyl-tRNA(Gln) + 14 Glycyl-tRNA(Gly) + 6 L-Histidyl-tRNA(His) + 10 L-Isoleucyl-tRNA(Ile) + 20 L-Leucyl-tRNA(Leu) + 18 L-Lysine-tRNA (Lys) + 6 L-Methionyl-tRNA (Met) + 18 L-Phenylalanyl-tRNA(Phe) + 23 L-Prolyl-tRNA(Pro) + 17 L-Seryl-tRNA(Ser) + 19 L-Threonyl-tRNA(Thr) + 4 L-Tryptophanyl-tRNA(Trp) + 24 L-Valyl-tRNA(Val) + 16 L-Aspartyl-tRNA(Asp) + 21 L-Glutamyl-tRNA(Glu) -> 1162 H+ + 1162 Phosphate + 581 ADP + 581 GDP + 13 tRNA(Tyr) + 21 tRNA(Ala) + 21 tRNA(Arg) + 7 tRNA(Asn) + 2 tRNA(Cys) + 10 tRNA(Gln) + 14 tRNA(Gly) + 6 tRNA(His) + 10 tRNA(Ile) + 20 tRNA(Leu) + 18 tRNA(Lys) + 6 tRNA(Met) + 18 tRNA(Phe) + 23 tRNA(Pro) + 17 tRNA(Ser) + 19 tRNA(Thr) + 4 tRNA(Trp) + 24 tRNA(Val) + 16 tRNA(Asp) + 21 tRNA (Glu) + PAS_chr4_0120_peptide  (cytoplasm)

16024. r_PAS_chr4_0122_peptide_translation
   1946 H2O + 973 ATP + 973 GTP + 21 L-Tyrosyl-tRNA(Tyr) + 33 L-Alanyl-tRNA(Ala) + 23 L-Arginyl-tRNA(Arg) + 21 L-Asparaginyl-tRNA(Asn) + 4 L-Cysteinyl-tRNA(Cys) + 21 L-Glutaminyl-tRNA(Gln) + 41 Glycyl-tRNA(Gly) + 8 L-Histidyl-tRNA(His) + 30 L-Isoleucyl-tRNA(Ile) + 48 L-Leucyl-tRNA(Leu) + 36 L-Lysine-tRNA (Lys) + 13 L-Methionyl-tRNA (Met) + 27 L-Phenylalanyl-tRNA(Phe) + 16 L-Prolyl-tRNA(Pro) + 34 L-Seryl-tRNA(Ser) + 21 L-Threonyl-tRNA(Thr) + 2 L-Tryptophanyl-tRNA(Trp) + 31 L-Valyl-tRNA(Val) + 33 L-Aspartyl-tRNA(Asp) + 23 L-Glutamyl-tRNA(Glu) -> 1946 H+ + 1946 Phosphate + 973 ADP + 973 GDP + 21 tRNA(Tyr) + 33 tRNA(Ala) + 23 tRNA(Arg) + 21 tRNA(Asn) + 4 tRNA(Cys) + 21 tRNA(Gln) + 41 tRNA(Gly) + 8 tRNA(His) + 30 tRNA(Ile) + 48 tRNA(Leu) + 36 tRNA(Lys) + 13 tRNA(Met) + 27 tRNA(Phe) + 16 tRNA(Pro) + 34 tRNA(Ser) + 21 tRNA(Thr) + 2 tRNA(Trp) + 31 tRNA(Val) + 33 tRNA(Asp) + 23 tRNA (Glu) + PAS_chr4_0122_peptide  (cytoplasm)

16025. r_PAS_chr4_0137_peptide_translation
   2946 H2O + 1473 ATP + 1473 GTP + 35 L-Tyrosyl-tRNA(Tyr) + 39 L-Alanyl-tRNA(Ala) + 23 L-Arginyl-tRNA(Arg) + 38 L-Asparaginyl-tRNA(Asn) + 7 L-Cysteinyl-tRNA(Cys) + 21 L-Glutaminyl-tRNA(Gln) + 31 Glycyl-tRNA(Gly) + 21 L-Histidyl-tRNA(His) + 45 L-Isoleucyl-tRNA(Ile) + 81 L-Leucyl-tRNA(Leu) + 56 L-Lysine-tRNA (Lys) + 9 L-Methionyl-tRNA (Met) + 33 L-Phenylalanyl-tRNA(Phe) + 36 L-Prolyl-tRNA(Pro) + 56 L-Seryl-tRNA(Ser) + 39 L-Threonyl-tRNA(Thr) + 7 L-Tryptophanyl-tRNA(Trp) + 55 L-Valyl-tRNA(Val) + 53 L-Aspartyl-tRNA(Asp) + 51 L-Glutamyl-tRNA(Glu) -> 2946 H+ + 2946 Phosphate + 1473 ADP + 1473 GDP + 35 tRNA(Tyr) + 39 tRNA(Ala) + 23 tRNA(Arg) + 38 tRNA(Asn) + 7 tRNA(Cys) + 21 tRNA(Gln) + 31 tRNA(Gly) + 21 tRNA(His) + 45 tRNA(Ile) + 81 tRNA(Leu) + 56 tRNA(Lys) + 9 tRNA(Met) + 33 tRNA(Phe) + 36 tRNA(Pro) + 56 tRNA(Ser) + 39 tRNA(Thr) + 7 tRNA(Trp) + 55 tRNA(Val) + 53 tRNA(Asp) + 51 tRNA (Glu) + PAS_chr4_0137_peptide  (cytoplasm)

16026. r_PAS_chr4_0138_peptide_translation
   1686 H2O + 843 ATP + 843 GTP + 17 L-Tyrosyl-tRNA(Tyr) + 28 L-Alanyl-tRNA(Ala) + 19 L-Arginyl-tRNA(Arg) + 21 L-Asparaginyl-tRNA(Asn) + 7 L-Cysteinyl-tRNA(Cys) + 17 L-Glutaminyl-tRNA(Gln) + 29 Glycyl-tRNA(Gly) + 13 L-Histidyl-tRNA(His) + 23 L-Isoleucyl-tRNA(Ile) + 42 L-Leucyl-tRNA(Leu) + 22 L-Lysine-tRNA (Lys) + 5 L-Methionyl-tRNA (Met) + 19 L-Phenylalanyl-tRNA(Phe) + 22 L-Prolyl-tRNA(Pro) + 36 L-Seryl-tRNA(Ser) + 24 L-Threonyl-tRNA(Thr) + 2 L-Tryptophanyl-tRNA(Trp) + 31 L-Valyl-tRNA(Val) + 27 L-Aspartyl-tRNA(Asp) + 17 L-Glutamyl-tRNA(Glu) -> 1686 H+ + 1686 Phosphate + 843 ADP + 843 GDP + 17 tRNA(Tyr) + 28 tRNA(Ala) + 19 tRNA(Arg) + 21 tRNA(Asn) + 7 tRNA(Cys) + 17 tRNA(Gln) + 29 tRNA(Gly) + 13 tRNA(His) + 23 tRNA(Ile) + 42 tRNA(Leu) + 22 tRNA(Lys) + 5 tRNA(Met) + 19 tRNA(Phe) + 22 tRNA(Pro) + 36 tRNA(Ser) + 24 tRNA(Thr) + 2 tRNA(Trp) + 31 tRNA(Val) + 27 tRNA(Asp) + 17 tRNA (Glu) + PAS_chr4_0138_peptide  (cytoplasm)

16027. r_PAS_chr4_0142_peptide_translation
   630 H2O + 315 ATP + 315 GTP + 10 L-Tyrosyl-tRNA(Tyr) + 11 L-Alanyl-tRNA(Ala) + 7 L-Arginyl-tRNA(Arg) + 9 L-Asparaginyl-tRNA(Asn) + 6 L-Glutaminyl-tRNA(Gln) + 8 Glycyl-tRNA(Gly) + 3 L-Histidyl-tRNA(His) + 8 L-Isoleucyl-tRNA(Ile) + 15 L-Leucyl-tRNA(Leu) + 12 L-Lysine-tRNA (Lys) + 3 L-Methionyl-tRNA (Met) + 11 L-Phenylalanyl-tRNA(Phe) + 12 L-Prolyl-tRNA(Pro) + 13 L-Seryl-tRNA(Ser) + 4 L-Threonyl-tRNA(Thr) + 2 L-Tryptophanyl-tRNA(Trp) + 5 L-Valyl-tRNA(Val) + 13 L-Aspartyl-tRNA(Asp) + 5 L-Glutamyl-tRNA(Glu) -> 630 H+ + 630 Phosphate + 315 ADP + 315 GDP + 10 tRNA(Tyr) + 11 tRNA(Ala) + 7 tRNA(Arg) + 9 tRNA(Asn) + 6 tRNA(Gln) + 8 tRNA(Gly) + 3 tRNA(His) + 8 tRNA(Ile) + 15 tRNA(Leu) + 12 tRNA(Lys) + 3 tRNA(Met) + 11 tRNA(Phe) + 12 tRNA(Pro) + 13 tRNA(Ser) + 4 tRNA(Thr) + 2 tRNA(Trp) + 5 tRNA(Val) + 13 tRNA(Asp) + 5 tRNA (Glu) + PAS_chr4_0142_peptide  (cytoplasm)

16028. r_PAS_chr4_0147_peptide_translation
   1854 H2O + 927 ATP + 927 GTP + 18 L-Tyrosyl-tRNA(Tyr) + 28 L-Alanyl-tRNA(Ala) + 17 L-Arginyl-tRNA(Arg) + 20 L-Asparaginyl-tRNA(Asn) + 5 L-Cysteinyl-tRNA(Cys) + 19 L-Glutaminyl-tRNA(Gln) + 29 Glycyl-tRNA(Gly) + 8 L-Histidyl-tRNA(His) + 33 L-Isoleucyl-tRNA(Ile) + 42 L-Leucyl-tRNA(Leu) + 30 L-Lysine-tRNA (Lys) + 6 L-Methionyl-tRNA (Met) + 28 L-Phenylalanyl-tRNA(Phe) + 28 L-Prolyl-tRNA(Pro) + 38 L-Seryl-tRNA(Ser) + 25 L-Threonyl-tRNA(Thr) + 5 L-Tryptophanyl-tRNA(Trp) + 29 L-Valyl-tRNA(Val) + 31 L-Aspartyl-tRNA(Asp) + 24 L-Glutamyl-tRNA(Glu) -> 1854 H+ + 1854 Phosphate + 927 ADP + 927 GDP + 18 tRNA(Tyr) + 28 tRNA(Ala) + 17 tRNA(Arg) + 20 tRNA(Asn) + 5 tRNA(Cys) + 19 tRNA(Gln) + 29 tRNA(Gly) + 8 tRNA(His) + 33 tRNA(Ile) + 42 tRNA(Leu) + 30 tRNA(Lys) + 6 tRNA(Met) + 28 tRNA(Phe) + 28 tRNA(Pro) + 38 tRNA(Ser) + 25 tRNA(Thr) + 5 tRNA(Trp) + 29 tRNA(Val) + 31 tRNA(Asp) + 24 tRNA (Glu) + PAS_chr4_0147_peptide  (cytoplasm)

16029. r_PAS_chr4_0149_peptide_translation
   1114 H2O + 557 ATP + 557 GTP + 9 L-Tyrosyl-tRNA(Tyr) + 16 L-Alanyl-tRNA(Ala) + 11 L-Arginyl-tRNA(Arg) + 18 L-Asparaginyl-tRNA(Asn) + 2 L-Cysteinyl-tRNA(Cys) + 9 L-Glutaminyl-tRNA(Gln) + 19 Glycyl-tRNA(Gly) + 2 L-Histidyl-tRNA(His) + 23 L-Isoleucyl-tRNA(Ile) + 27 L-Leucyl-tRNA(Leu) + 19 L-Lysine-tRNA (Lys) + 8 L-Methionyl-tRNA (Met) + 12 L-Phenylalanyl-tRNA(Phe) + 18 L-Prolyl-tRNA(Pro) + 14 L-Seryl-tRNA(Ser) + 19 L-Threonyl-tRNA(Thr) + L-Tryptophanyl-tRNA(Trp) + 23 L-Valyl-tRNA(Val) + 13 L-Aspartyl-tRNA(Asp) + 15 L-Glutamyl-tRNA(Glu) -> 1114 H+ + 1114 Phosphate + 557 ADP + 557 GDP + 9 tRNA(Tyr) + 16 tRNA(Ala) + 11 tRNA(Arg) + 18 tRNA(Asn) + 2 tRNA(Cys) + 9 tRNA(Gln) + 19 tRNA(Gly) + 2 tRNA(His) + 23 tRNA(Ile) + 27 tRNA(Leu) + 19 tRNA(Lys) + 8 tRNA(Met) + 12 tRNA(Phe) + 18 tRNA(Pro) + 14 tRNA(Ser) + 19 tRNA(Thr) + tRNA(Trp) + 23 tRNA(Val) + 13 tRNA(Asp) + 15 tRNA (Glu) + PAS_chr4_0149_peptide  (cytoplasm)

16030. r_PAS_chr4_0150_peptide_translation
   2082 H2O + 1041 ATP + 1041 GTP + 14 L-Tyrosyl-tRNA(Tyr) + 41 L-Alanyl-tRNA(Ala) + 22 L-Arginyl-tRNA(Arg) + 20 L-Asparaginyl-tRNA(Asn) + 6 L-Cysteinyl-tRNA(Cys) + 12 L-Glutaminyl-tRNA(Gln) + 29 Glycyl-tRNA(Gly) + 14 L-Histidyl-tRNA(His) + 45 L-Isoleucyl-tRNA(Ile) + 44 L-Leucyl-tRNA(Leu) + 35 L-Lysine-tRNA (Lys) + 12 L-Methionyl-tRNA (Met) + 14 L-Phenylalanyl-tRNA(Phe) + 19 L-Prolyl-tRNA(Pro) + 40 L-Seryl-tRNA(Ser) + 37 L-Threonyl-tRNA(Thr) + 3 L-Tryptophanyl-tRNA(Trp) + 48 L-Valyl-tRNA(Val) + 31 L-Aspartyl-tRNA(Asp) + 34 L-Glutamyl-tRNA(Glu) -> 2082 H+ + 2082 Phosphate + 1041 ADP + 1041 GDP + 14 tRNA(Tyr) + 41 tRNA(Ala) + 22 tRNA(Arg) + 20 tRNA(Asn) + 6 tRNA(Cys) + 12 tRNA(Gln) + 29 tRNA(Gly) + 14 tRNA(His) + 45 tRNA(Ile) + 44 tRNA(Leu) + 35 tRNA(Lys) + 12 tRNA(Met) + 14 tRNA(Phe) + 19 tRNA(Pro) + 40 tRNA(Ser) + 37 tRNA(Thr) + 3 tRNA(Trp) + 48 tRNA(Val) + 31 tRNA(Asp) + 34 tRNA (Glu) + PAS_chr4_0150_peptide  (cytoplasm)

16031. r_PAS_chr4_0152_peptide_translation
   2658 H2O + 1329 ATP + 1329 GTP + 31 L-Tyrosyl-tRNA(Tyr) + 42 L-Alanyl-tRNA(Ala) + 32 L-Arginyl-tRNA(Arg) + 32 L-Asparaginyl-tRNA(Asn) + 11 L-Cysteinyl-tRNA(Cys) + 14 L-Glutaminyl-tRNA(Gln) + 60 Glycyl-tRNA(Gly) + 23 L-Histidyl-tRNA(His) + 33 L-Isoleucyl-tRNA(Ile) + 48 L-Leucyl-tRNA(Leu) + 39 L-Lysine-tRNA (Lys) + 17 L-Methionyl-tRNA (Met) + 28 L-Phenylalanyl-tRNA(Phe) + 43 L-Prolyl-tRNA(Pro) + 42 L-Seryl-tRNA(Ser) + 41 L-Threonyl-tRNA(Thr) + 9 L-Tryptophanyl-tRNA(Trp) + 36 L-Valyl-tRNA(Val) + 42 L-Aspartyl-tRNA(Asp) + 41 L-Glutamyl-tRNA(Glu) -> 2658 H+ + 2658 Phosphate + 1329 ADP + 1329 GDP + 31 tRNA(Tyr) + 42 tRNA(Ala) + 32 tRNA(Arg) + 32 tRNA(Asn) + 11 tRNA(Cys) + 14 tRNA(Gln) + 60 tRNA(Gly) + 23 tRNA(His) + 33 tRNA(Ile) + 48 tRNA(Leu) + 39 tRNA(Lys) + 17 tRNA(Met) + 28 tRNA(Phe) + 43 tRNA(Pro) + 42 tRNA(Ser) + 41 tRNA(Thr) + 9 tRNA(Trp) + 36 tRNA(Val) + 42 tRNA(Asp) + 41 tRNA (Glu) + PAS_chr4_0152_peptide  (cytoplasm)

16032. r_PAS_chr4_0153_peptide_translation
   2538 H2O + 1269 ATP + 1269 GTP + 20 L-Tyrosyl-tRNA(Tyr) + 36 L-Alanyl-tRNA(Ala) + 21 L-Arginyl-tRNA(Arg) + 44 L-Asparaginyl-tRNA(Asn) + 8 L-Cysteinyl-tRNA(Cys) + 22 L-Glutaminyl-tRNA(Gln) + 53 Glycyl-tRNA(Gly) + 6 L-Histidyl-tRNA(His) + 37 L-Isoleucyl-tRNA(Ile) + 57 L-Leucyl-tRNA(Leu) + 9 L-Lysine-tRNA (Lys) + 8 L-Methionyl-tRNA (Met) + 38 L-Phenylalanyl-tRNA(Phe) + 29 L-Prolyl-tRNA(Pro) + 63 L-Seryl-tRNA(Ser) + 51 L-Threonyl-tRNA(Thr) + 15 L-Tryptophanyl-tRNA(Trp) + 33 L-Valyl-tRNA(Val) + 45 L-Aspartyl-tRNA(Asp) + 39 L-Glutamyl-tRNA(Glu) -> 2538 H+ + 2538 Phosphate + 1269 ADP + 1269 GDP + 20 tRNA(Tyr) + 36 tRNA(Ala) + 21 tRNA(Arg) + 44 tRNA(Asn) + 8 tRNA(Cys) + 22 tRNA(Gln) + 53 tRNA(Gly) + 6 tRNA(His) + 37 tRNA(Ile) + 57 tRNA(Leu) + 9 tRNA(Lys) + 8 tRNA(Met) + 38 tRNA(Phe) + 29 tRNA(Pro) + 63 tRNA(Ser) + 51 tRNA(Thr) + 15 tRNA(Trp) + 33 tRNA(Val) + 45 tRNA(Asp) + 39 tRNA (Glu) + PAS_chr4_0153_peptide  (cytoplasm)

16033. r_PAS_chr4_0167_peptide_translation
   4850 H2O + 2425 ATP + 2425 GTP + 42 L-Tyrosyl-tRNA(Tyr) + 65 L-Alanyl-tRNA(Ala) + 62 L-Arginyl-tRNA(Arg) + 49 L-Asparaginyl-tRNA(Asn) + 11 L-Cysteinyl-tRNA(Cys) + 37 L-Glutaminyl-tRNA(Gln) + 71 Glycyl-tRNA(Gly) + 25 L-Histidyl-tRNA(His) + 71 L-Isoleucyl-tRNA(Ile) + 105 L-Leucyl-tRNA(Leu) + 83 L-Lysine-tRNA (Lys) + 21 L-Methionyl-tRNA (Met) + 58 L-Phenylalanyl-tRNA(Phe) + 53 L-Prolyl-tRNA(Pro) + 132 L-Seryl-tRNA(Ser) + 71 L-Threonyl-tRNA(Thr) + 16 L-Tryptophanyl-tRNA(Trp) + 75 L-Valyl-tRNA(Val) + 72 L-Aspartyl-tRNA(Asp) + 93 L-Glutamyl-tRNA(Glu) -> 4850 H+ + 4850 Phosphate + 2425 ADP + 2425 GDP + 42 tRNA(Tyr) + 65 tRNA(Ala) + 62 tRNA(Arg) + 49 tRNA(Asn) + 11 tRNA(Cys) + 37 tRNA(Gln) + 71 tRNA(Gly) + 25 tRNA(His) + 71 tRNA(Ile) + 105 tRNA(Leu) + 83 tRNA(Lys) + 21 tRNA(Met) + 58 tRNA(Phe) + 53 tRNA(Pro) + 132 tRNA(Ser) + 71 tRNA(Thr) + 16 tRNA(Trp) + 75 tRNA(Val) + 72 tRNA(Asp) + 93 tRNA (Glu) + PAS_chr4_0167_peptide  (cytoplasm)

16034. r_PAS_chr4_0173_peptide_translation
   7334 H2O + 3667 ATP + 3667 GTP + 63 L-Tyrosyl-tRNA(Tyr) + 141 L-Alanyl-tRNA(Ala) + 66 L-Arginyl-tRNA(Arg) + 66 L-Asparaginyl-tRNA(Asn) + 23 L-Cysteinyl-tRNA(Cys) + 65 L-Glutaminyl-tRNA(Gln) + 149 Glycyl-tRNA(Gly) + 31 L-Histidyl-tRNA(His) + 104 L-Isoleucyl-tRNA(Ile) + 154 L-Leucyl-tRNA(Leu) + 127 L-Lysine-tRNA (Lys) + 32 L-Methionyl-tRNA (Met) + 74 L-Phenylalanyl-tRNA(Phe) + 106 L-Prolyl-tRNA(Pro) + 125 L-Seryl-tRNA(Ser) + 92 L-Threonyl-tRNA(Thr) + 25 L-Tryptophanyl-tRNA(Trp) + 161 L-Valyl-tRNA(Val) + 111 L-Aspartyl-tRNA(Asp) + 118 L-Glutamyl-tRNA(Glu) -> 7334 H+ + 7334 Phosphate + 3667 ADP + 3667 GDP + 63 tRNA(Tyr) + 141 tRNA(Ala) + 66 tRNA(Arg) + 66 tRNA(Asn) + 23 tRNA(Cys) + 65 tRNA(Gln) + 149 tRNA(Gly) + 31 tRNA(His) + 104 tRNA(Ile) + 154 tRNA(Leu) + 127 tRNA(Lys) + 32 tRNA(Met) + 74 tRNA(Phe) + 106 tRNA(Pro) + 125 tRNA(Ser) + 92 tRNA(Thr) + 25 tRNA(Trp) + 161 tRNA(Val) + 111 tRNA(Asp) + 118 tRNA (Glu) + PAS_chr4_0173_peptide  (cytoplasm)

16035. r_PAS_chr4_0178_peptide_translation
   2478 H2O + 1239 ATP + 1239 GTP + 21 L-Tyrosyl-tRNA(Tyr) + 33 L-Alanyl-tRNA(Ala) + 30 L-Arginyl-tRNA(Arg) + 29 L-Asparaginyl-tRNA(Asn) + 14 L-Cysteinyl-tRNA(Cys) + 28 L-Glutaminyl-tRNA(Gln) + 34 Glycyl-tRNA(Gly) + 18 L-Histidyl-tRNA(His) + 28 L-Isoleucyl-tRNA(Ile) + 49 L-Leucyl-tRNA(Leu) + 61 L-Lysine-tRNA (Lys) + 12 L-Methionyl-tRNA (Met) + 21 L-Phenylalanyl-tRNA(Phe) + 34 L-Prolyl-tRNA(Pro) + 44 L-Seryl-tRNA(Ser) + 34 L-Threonyl-tRNA(Thr) + 9 L-Tryptophanyl-tRNA(Trp) + 38 L-Valyl-tRNA(Val) + 40 L-Aspartyl-tRNA(Asp) + 42 L-Glutamyl-tRNA(Glu) -> 2478 H+ + 2478 Phosphate + 1239 ADP + 1239 GDP + 21 tRNA(Tyr) + 33 tRNA(Ala) + 30 tRNA(Arg) + 29 tRNA(Asn) + 14 tRNA(Cys) + 28 tRNA(Gln) + 34 tRNA(Gly) + 18 tRNA(His) + 28 tRNA(Ile) + 49 tRNA(Leu) + 61 tRNA(Lys) + 12 tRNA(Met) + 21 tRNA(Phe) + 34 tRNA(Pro) + 44 tRNA(Ser) + 34 tRNA(Thr) + 9 tRNA(Trp) + 38 tRNA(Val) + 40 tRNA(Asp) + 42 tRNA (Glu) + PAS_chr4_0178_peptide  (cytoplasm)

16036. r_PAS_chr4_0191_peptide_translation
   2330 H2O + 1165 ATP + 1165 GTP + 22 L-Tyrosyl-tRNA(Tyr) + 40 L-Alanyl-tRNA(Ala) + 26 L-Arginyl-tRNA(Arg) + 27 L-Asparaginyl-tRNA(Asn) + 6 L-Cysteinyl-tRNA(Cys) + 18 L-Glutaminyl-tRNA(Gln) + 31 Glycyl-tRNA(Gly) + 16 L-Histidyl-tRNA(His) + 36 L-Isoleucyl-tRNA(Ile) + 58 L-Leucyl-tRNA(Leu) + 41 L-Lysine-tRNA (Lys) + 16 L-Methionyl-tRNA (Met) + 19 L-Phenylalanyl-tRNA(Phe) + 36 L-Prolyl-tRNA(Pro) + 26 L-Seryl-tRNA(Ser) + 39 L-Threonyl-tRNA(Thr) + 9 L-Tryptophanyl-tRNA(Trp) + 42 L-Valyl-tRNA(Val) + 43 L-Aspartyl-tRNA(Asp) + 31 L-Glutamyl-tRNA(Glu) -> 2330 H+ + 2330 Phosphate + 1165 ADP + 1165 GDP + 22 tRNA(Tyr) + 40 tRNA(Ala) + 26 tRNA(Arg) + 27 tRNA(Asn) + 6 tRNA(Cys) + 18 tRNA(Gln) + 31 tRNA(Gly) + 16 tRNA(His) + 36 tRNA(Ile) + 58 tRNA(Leu) + 41 tRNA(Lys) + 16 tRNA(Met) + 19 tRNA(Phe) + 36 tRNA(Pro) + 26 tRNA(Ser) + 39 tRNA(Thr) + 9 tRNA(Trp) + 42 tRNA(Val) + 43 tRNA(Asp) + 31 tRNA (Glu) + PAS_chr4_0191_peptide  (cytoplasm)

16037. r_PAS_chr4_0196_peptide_translation
   2050 H2O + 1025 ATP + 1025 GTP + 12 L-Tyrosyl-tRNA(Tyr) + 28 L-Alanyl-tRNA(Ala) + 23 L-Arginyl-tRNA(Arg) + 30 L-Asparaginyl-tRNA(Asn) + 2 L-Cysteinyl-tRNA(Cys) + 16 L-Glutaminyl-tRNA(Gln) + 31 Glycyl-tRNA(Gly) + 13 L-Histidyl-tRNA(His) + 32 L-Isoleucyl-tRNA(Ile) + 47 L-Leucyl-tRNA(Leu) + 36 L-Lysine-tRNA (Lys) + 8 L-Methionyl-tRNA (Met) + 26 L-Phenylalanyl-tRNA(Phe) + 21 L-Prolyl-tRNA(Pro) + 47 L-Seryl-tRNA(Ser) + 32 L-Threonyl-tRNA(Thr) + 8 L-Tryptophanyl-tRNA(Trp) + 34 L-Valyl-tRNA(Val) + 29 L-Aspartyl-tRNA(Asp) + 37 L-Glutamyl-tRNA(Glu) -> 2050 H+ + 2050 Phosphate + 1025 ADP + 1025 GDP + 12 tRNA(Tyr) + 28 tRNA(Ala) + 23 tRNA(Arg) + 30 tRNA(Asn) + 2 tRNA(Cys) + 16 tRNA(Gln) + 31 tRNA(Gly) + 13 tRNA(His) + 32 tRNA(Ile) + 47 tRNA(Leu) + 36 tRNA(Lys) + 8 tRNA(Met) + 26 tRNA(Phe) + 21 tRNA(Pro) + 47 tRNA(Ser) + 32 tRNA(Thr) + 8 tRNA(Trp) + 34 tRNA(Val) + 29 tRNA(Asp) + 37 tRNA (Glu) + PAS_chr4_0196_peptide  (cytoplasm)

16038. r_PAS_chr4_0197_peptide_translation
   1606 H2O + 803 ATP + 803 GTP + 9 L-Tyrosyl-tRNA(Tyr) + 37 L-Alanyl-tRNA(Ala) + 13 L-Arginyl-tRNA(Arg) + 24 L-Asparaginyl-tRNA(Asn) + 6 L-Cysteinyl-tRNA(Cys) + 9 L-Glutaminyl-tRNA(Gln) + 13 Glycyl-tRNA(Gly) + 9 L-Histidyl-tRNA(His) + 21 L-Isoleucyl-tRNA(Ile) + 38 L-Leucyl-tRNA(Leu) + 34 L-Lysine-tRNA (Lys) + 13 L-Methionyl-tRNA (Met) + 31 L-Phenylalanyl-tRNA(Phe) + 10 L-Prolyl-tRNA(Pro) + 25 L-Seryl-tRNA(Ser) + 14 L-Threonyl-tRNA(Thr) + 6 L-Tryptophanyl-tRNA(Trp) + 23 L-Valyl-tRNA(Val) + 30 L-Aspartyl-tRNA(Asp) + 36 L-Glutamyl-tRNA(Glu) -> 1606 H+ + 1606 Phosphate + 803 ADP + 803 GDP + 9 tRNA(Tyr) + 37 tRNA(Ala) + 13 tRNA(Arg) + 24 tRNA(Asn) + 6 tRNA(Cys) + 9 tRNA(Gln) + 13 tRNA(Gly) + 9 tRNA(His) + 21 tRNA(Ile) + 38 tRNA(Leu) + 34 tRNA(Lys) + 13 tRNA(Met) + 31 tRNA(Phe) + 10 tRNA(Pro) + 25 tRNA(Ser) + 14 tRNA(Thr) + 6 tRNA(Trp) + 23 tRNA(Val) + 30 tRNA(Asp) + 36 tRNA (Glu) + PAS_chr4_0197_peptide  (cytoplasm)

16039. r_PAS_chr4_0198_peptide_translation
   826 H2O + 413 ATP + 413 GTP + 12 L-Tyrosyl-tRNA(Tyr) + 18 L-Alanyl-tRNA(Ala) + 3 L-Arginyl-tRNA(Arg) + 11 L-Asparaginyl-tRNA(Asn) + 5 L-Glutaminyl-tRNA(Gln) + 16 Glycyl-tRNA(Gly) + 7 L-Histidyl-tRNA(His) + 13 L-Isoleucyl-tRNA(Ile) + 24 L-Leucyl-tRNA(Leu) + 10 L-Lysine-tRNA (Lys) + 8 L-Methionyl-tRNA (Met) + 14 L-Phenylalanyl-tRNA(Phe) + 8 L-Prolyl-tRNA(Pro) + 10 L-Seryl-tRNA(Ser) + 14 L-Threonyl-tRNA(Thr) + 6 L-Tryptophanyl-tRNA(Trp) + 6 L-Valyl-tRNA(Val) + 10 L-Aspartyl-tRNA(Asp) + 11 L-Glutamyl-tRNA(Glu) -> 826 H+ + 826 Phosphate + 413 ADP + 413 GDP + 12 tRNA(Tyr) + 18 tRNA(Ala) + 3 tRNA(Arg) + 11 tRNA(Asn) + 5 tRNA(Gln) + 16 tRNA(Gly) + 7 tRNA(His) + 13 tRNA(Ile) + 24 tRNA(Leu) + 10 tRNA(Lys) + 8 tRNA(Met) + 14 tRNA(Phe) + 8 tRNA(Pro) + 10 tRNA(Ser) + 14 tRNA(Thr) + 6 tRNA(Trp) + 6 tRNA(Val) + 10 tRNA(Asp) + 11 tRNA (Glu) + PAS_chr4_0198_peptide  (cytoplasm)

16040. r_PAS_chr4_0210_peptide_translation
   1222 H2O + 611 ATP + 611 GTP + 12 L-Tyrosyl-tRNA(Tyr) + 36 L-Alanyl-tRNA(Ala) + 15 L-Arginyl-tRNA(Arg) + 12 L-Asparaginyl-tRNA(Asn) + 2 L-Cysteinyl-tRNA(Cys) + 8 L-Glutaminyl-tRNA(Gln) + 34 Glycyl-tRNA(Gly) + 14 L-Isoleucyl-tRNA(Ile) + 27 L-Leucyl-tRNA(Leu) + 25 L-Lysine-tRNA (Lys) + 12 L-Methionyl-tRNA (Met) + 23 L-Phenylalanyl-tRNA(Phe) + 6 L-Prolyl-tRNA(Pro) + 18 L-Seryl-tRNA(Ser) + 14 L-Threonyl-tRNA(Thr) + 5 L-Tryptophanyl-tRNA(Trp) + 19 L-Valyl-tRNA(Val) + 15 L-Aspartyl-tRNA(Asp) + 8 L-Glutamyl-tRNA(Glu) -> 1222 H+ + 1222 Phosphate + 611 ADP + 611 GDP + 12 tRNA(Tyr) + 36 tRNA(Ala) + 15 tRNA(Arg) + 12 tRNA(Asn) + 2 tRNA(Cys) + 8 tRNA(Gln) + 34 tRNA(Gly) + 14 tRNA(Ile) + 27 tRNA(Leu) + 25 tRNA(Lys) + 12 tRNA(Met) + 23 tRNA(Phe) + 6 tRNA(Pro) + 18 tRNA(Ser) + 14 tRNA(Thr) + 5 tRNA(Trp) + 19 tRNA(Val) + 15 tRNA(Asp) + 8 tRNA (Glu) + PAS_chr4_0210_peptide  (cytoplasm)

16041. r_PAS_chr4_0212_peptide_translation
   874 H2O + 437 ATP + 437 GTP + 6 L-Tyrosyl-tRNA(Tyr) + 20 L-Alanyl-tRNA(Ala) + 9 L-Arginyl-tRNA(Arg) + 11 L-Asparaginyl-tRNA(Asn) + 3 L-Glutaminyl-tRNA(Gln) + 19 Glycyl-tRNA(Gly) + L-Histidyl-tRNA(His) + 12 L-Isoleucyl-tRNA(Ile) + 20 L-Leucyl-tRNA(Leu) + 20 L-Lysine-tRNA (Lys) + 2 L-Methionyl-tRNA (Met) + 11 L-Phenylalanyl-tRNA(Phe) + 6 L-Prolyl-tRNA(Pro) + 15 L-Seryl-tRNA(Ser) + 6 L-Threonyl-tRNA(Thr) + L-Tryptophanyl-tRNA(Trp) + 26 L-Valyl-tRNA(Val) + 13 L-Aspartyl-tRNA(Asp) + 17 L-Glutamyl-tRNA(Glu) -> 874 H+ + 874 Phosphate + 437 ADP + 437 GDP + 6 tRNA(Tyr) + 20 tRNA(Ala) + 9 tRNA(Arg) + 11 tRNA(Asn) + 3 tRNA(Gln) + 19 tRNA(Gly) + tRNA(His) + 12 tRNA(Ile) + 20 tRNA(Leu) + 20 tRNA(Lys) + 2 tRNA(Met) + 11 tRNA(Phe) + 6 tRNA(Pro) + 15 tRNA(Ser) + 6 tRNA(Thr) + tRNA(Trp) + 26 tRNA(Val) + 13 tRNA(Asp) + 17 tRNA (Glu) + PAS_chr4_0212_peptide  (cytoplasm)

16042. r_PAS_chr4_0213_peptide_translation
   1014 H2O + 507 ATP + 507 GTP + 9 L-Tyrosyl-tRNA(Tyr) + 20 L-Alanyl-tRNA(Ala) + 9 L-Arginyl-tRNA(Arg) + 9 L-Asparaginyl-tRNA(Asn) + 3 L-Cysteinyl-tRNA(Cys) + 8 L-Glutaminyl-tRNA(Gln) + 23 Glycyl-tRNA(Gly) + 4 L-Histidyl-tRNA(His) + 13 L-Isoleucyl-tRNA(Ile) + 25 L-Leucyl-tRNA(Leu) + 19 L-Lysine-tRNA (Lys) + 6 L-Methionyl-tRNA (Met) + 9 L-Phenylalanyl-tRNA(Phe) + 6 L-Prolyl-tRNA(Pro) + 24 L-Seryl-tRNA(Ser) + 13 L-Threonyl-tRNA(Thr) + L-Tryptophanyl-tRNA(Trp) + 24 L-Valyl-tRNA(Val) + 12 L-Aspartyl-tRNA(Asp) + 16 L-Glutamyl-tRNA(Glu) -> 1014 H+ + 1014 Phosphate + 507 ADP + 507 GDP + 9 tRNA(Tyr) + 20 tRNA(Ala) + 9 tRNA(Arg) + 9 tRNA(Asn) + 3 tRNA(Cys) + 8 tRNA(Gln) + 23 tRNA(Gly) + 4 tRNA(His) + 13 tRNA(Ile) + 25 tRNA(Leu) + 19 tRNA(Lys) + 6 tRNA(Met) + 9 tRNA(Phe) + 6 tRNA(Pro) + 24 tRNA(Ser) + 13 tRNA(Thr) + tRNA(Trp) + 24 tRNA(Val) + 12 tRNA(Asp) + 16 tRNA (Glu) + PAS_chr4_0213_peptide  (cytoplasm)

16043. r_PAS_chr4_0219_peptide_translation
   878 H2O + 439 ATP + 439 GTP + 5 L-Tyrosyl-tRNA(Tyr) + 18 L-Alanyl-tRNA(Ala) + 9 L-Arginyl-tRNA(Arg) + 13 L-Asparaginyl-tRNA(Asn) + 4 L-Cysteinyl-tRNA(Cys) + 11 L-Glutaminyl-tRNA(Gln) + 11 Glycyl-tRNA(Gly) + 3 L-Histidyl-tRNA(His) + 12 L-Isoleucyl-tRNA(Ile) + 15 L-Leucyl-tRNA(Leu) + 15 L-Lysine-tRNA (Lys) + 3 L-Methionyl-tRNA (Met) + 9 L-Phenylalanyl-tRNA(Phe) + 4 L-Prolyl-tRNA(Pro) + 19 L-Seryl-tRNA(Ser) + 17 L-Threonyl-tRNA(Thr) + 2 L-Tryptophanyl-tRNA(Trp) + 16 L-Valyl-tRNA(Val) + 14 L-Aspartyl-tRNA(Asp) + 19 L-Glutamyl-tRNA(Glu) -> 878 H+ + 878 Phosphate + 439 ADP + 439 GDP + 5 tRNA(Tyr) + 18 tRNA(Ala) + 9 tRNA(Arg) + 13 tRNA(Asn) + 4 tRNA(Cys) + 11 tRNA(Gln) + 11 tRNA(Gly) + 3 tRNA(His) + 12 tRNA(Ile) + 15 tRNA(Leu) + 15 tRNA(Lys) + 3 tRNA(Met) + 9 tRNA(Phe) + 4 tRNA(Pro) + 19 tRNA(Ser) + 17 tRNA(Thr) + 2 tRNA(Trp) + 16 tRNA(Val) + 14 tRNA(Asp) + 19 tRNA (Glu) + PAS_chr4_0219_peptide  (cytoplasm)

16044. r_PAS_chr4_0226_peptide_translation
   1582 H2O + 791 ATP + 791 GTP + 10 L-Tyrosyl-tRNA(Tyr) + 31 L-Alanyl-tRNA(Ala) + 18 L-Arginyl-tRNA(Arg) + 16 L-Asparaginyl-tRNA(Asn) + 3 L-Cysteinyl-tRNA(Cys) + 16 L-Glutaminyl-tRNA(Gln) + 28 Glycyl-tRNA(Gly) + 6 L-Histidyl-tRNA(His) + 35 L-Isoleucyl-tRNA(Ile) + 35 L-Leucyl-tRNA(Leu) + 38 L-Lysine-tRNA (Lys) + 6 L-Methionyl-tRNA (Met) + 13 L-Phenylalanyl-tRNA(Phe) + 20 L-Prolyl-tRNA(Pro) + 16 L-Seryl-tRNA(Ser) + 17 L-Threonyl-tRNA(Thr) + 3 L-Tryptophanyl-tRNA(Trp) + 28 L-Valyl-tRNA(Val) + 21 L-Aspartyl-tRNA(Asp) + 35 L-Glutamyl-tRNA(Glu) -> 1582 H+ + 1582 Phosphate + 791 ADP + 791 GDP + 10 tRNA(Tyr) + 31 tRNA(Ala) + 18 tRNA(Arg) + 16 tRNA(Asn) + 3 tRNA(Cys) + 16 tRNA(Gln) + 28 tRNA(Gly) + 6 tRNA(His) + 35 tRNA(Ile) + 35 tRNA(Leu) + 38 tRNA(Lys) + 6 tRNA(Met) + 13 tRNA(Phe) + 20 tRNA(Pro) + 16 tRNA(Ser) + 17 tRNA(Thr) + 3 tRNA(Trp) + 28 tRNA(Val) + 21 tRNA(Asp) + 35 tRNA (Glu) + PAS_chr4_0226_peptide  (cytoplasm)

16045. r_PAS_chr4_0228_peptide_translation
   2678 H2O + 1339 ATP + 1339 GTP + 12 L-Tyrosyl-tRNA(Tyr) + 67 L-Alanyl-tRNA(Ala) + 29 L-Arginyl-tRNA(Arg) + 24 L-Asparaginyl-tRNA(Asn) + 2 L-Cysteinyl-tRNA(Cys) + 33 L-Glutaminyl-tRNA(Gln) + 49 Glycyl-tRNA(Gly) + 16 L-Histidyl-tRNA(His) + 39 L-Isoleucyl-tRNA(Ile) + 47 L-Leucyl-tRNA(Leu) + 40 L-Lysine-tRNA (Lys) + 25 L-Methionyl-tRNA (Met) + 26 L-Phenylalanyl-tRNA(Phe) + 41 L-Prolyl-tRNA(Pro) + 38 L-Seryl-tRNA(Ser) + 42 L-Threonyl-tRNA(Thr) + 8 L-Tryptophanyl-tRNA(Trp) + 57 L-Valyl-tRNA(Val) + 33 L-Aspartyl-tRNA(Asp) + 41 L-Glutamyl-tRNA(Glu) -> 2678 H+ + 2678 Phosphate + 1339 ADP + 1339 GDP + 12 tRNA(Tyr) + 67 tRNA(Ala) + 29 tRNA(Arg) + 24 tRNA(Asn) + 2 tRNA(Cys) + 33 tRNA(Gln) + 49 tRNA(Gly) + 16 tRNA(His) + 39 tRNA(Ile) + 47 tRNA(Leu) + 40 tRNA(Lys) + 25 tRNA(Met) + 26 tRNA(Phe) + 41 tRNA(Pro) + 38 tRNA(Ser) + 42 tRNA(Thr) + 8 tRNA(Trp) + 57 tRNA(Val) + 33 tRNA(Asp) + 41 tRNA (Glu) + PAS_chr4_0228_peptide  (cytoplasm)

16046. r_PAS_chr4_0229_peptide_translation
   2410 H2O + 1205 ATP + 1205 GTP + 24 L-Tyrosyl-tRNA(Tyr) + 32 L-Alanyl-tRNA(Ala) + 33 L-Arginyl-tRNA(Arg) + 33 L-Asparaginyl-tRNA(Asn) + 5 L-Cysteinyl-tRNA(Cys) + 19 L-Glutaminyl-tRNA(Gln) + 32 Glycyl-tRNA(Gly) + 11 L-Histidyl-tRNA(His) + 48 L-Isoleucyl-tRNA(Ile) + 51 L-Leucyl-tRNA(Leu) + 48 L-Lysine-tRNA (Lys) + 8 L-Methionyl-tRNA (Met) + 21 L-Phenylalanyl-tRNA(Phe) + 24 L-Prolyl-tRNA(Pro) + 56 L-Seryl-tRNA(Ser) + 29 L-Threonyl-tRNA(Thr) + 5 L-Tryptophanyl-tRNA(Trp) + 30 L-Valyl-tRNA(Val) + 48 L-Aspartyl-tRNA(Asp) + 45 L-Glutamyl-tRNA(Glu) -> 2410 H+ + 2410 Phosphate + 1205 ADP + 1205 GDP + 24 tRNA(Tyr) + 32 tRNA(Ala) + 33 tRNA(Arg) + 33 tRNA(Asn) + 5 tRNA(Cys) + 19 tRNA(Gln) + 32 tRNA(Gly) + 11 tRNA(His) + 48 tRNA(Ile) + 51 tRNA(Leu) + 48 tRNA(Lys) + 8 tRNA(Met) + 21 tRNA(Phe) + 24 tRNA(Pro) + 56 tRNA(Ser) + 29 tRNA(Thr) + 5 tRNA(Trp) + 30 tRNA(Val) + 48 tRNA(Asp) + 45 tRNA (Glu) + PAS_chr4_0229_peptide  (cytoplasm)

16047. r_PAS_chr4_0233_peptide_translation
   2854 H2O + 1427 ATP + 1427 GTP + 28 L-Tyrosyl-tRNA(Tyr) + 41 L-Alanyl-tRNA(Ala) + 42 L-Arginyl-tRNA(Arg) + 29 L-Asparaginyl-tRNA(Asn) + 16 L-Cysteinyl-tRNA(Cys) + 26 L-Glutaminyl-tRNA(Gln) + 44 Glycyl-tRNA(Gly) + 17 L-Histidyl-tRNA(His) + 48 L-Isoleucyl-tRNA(Ile) + 71 L-Leucyl-tRNA(Leu) + 30 L-Lysine-tRNA (Lys) + 17 L-Methionyl-tRNA (Met) + 28 L-Phenylalanyl-tRNA(Phe) + 33 L-Prolyl-tRNA(Pro) + 52 L-Seryl-tRNA(Ser) + 46 L-Threonyl-tRNA(Thr) + 11 L-Tryptophanyl-tRNA(Trp) + 46 L-Valyl-tRNA(Val) + 42 L-Aspartyl-tRNA(Asp) + 46 L-Glutamyl-tRNA(Glu) -> 2854 H+ + 2854 Phosphate + 1427 ADP + 1427 GDP + 28 tRNA(Tyr) + 41 tRNA(Ala) + 42 tRNA(Arg) + 29 tRNA(Asn) + 16 tRNA(Cys) + 26 tRNA(Gln) + 44 tRNA(Gly) + 17 tRNA(His) + 48 tRNA(Ile) + 71 tRNA(Leu) + 30 tRNA(Lys) + 17 tRNA(Met) + 28 tRNA(Phe) + 33 tRNA(Pro) + 52 tRNA(Ser) + 46 tRNA(Thr) + 11 tRNA(Trp) + 46 tRNA(Val) + 42 tRNA(Asp) + 46 tRNA (Glu) + PAS_chr4_0233_peptide  (cytoplasm)

16048. r_PAS_chr4_0239_peptide_translation
   4638 H2O + 2319 ATP + 2319 GTP + 45 L-Tyrosyl-tRNA(Tyr) + 61 L-Alanyl-tRNA(Ala) + 60 L-Arginyl-tRNA(Arg) + 51 L-Asparaginyl-tRNA(Asn) + 19 L-Cysteinyl-tRNA(Cys) + 47 L-Glutaminyl-tRNA(Gln) + 83 Glycyl-tRNA(Gly) + 26 L-Histidyl-tRNA(His) + 87 L-Isoleucyl-tRNA(Ile) + 110 L-Leucyl-tRNA(Leu) + 85 L-Lysine-tRNA (Lys) + 40 L-Methionyl-tRNA (Met) + 40 L-Phenylalanyl-tRNA(Phe) + 51 L-Prolyl-tRNA(Pro) + 79 L-Seryl-tRNA(Ser) + 54 L-Threonyl-tRNA(Thr) + 4 L-Tryptophanyl-tRNA(Trp) + 77 L-Valyl-tRNA(Val) + 70 L-Aspartyl-tRNA(Asp) + 70 L-Glutamyl-tRNA(Glu) -> 4638 H+ + 4638 Phosphate + 2319 ADP + 2319 GDP + 45 tRNA(Tyr) + 61 tRNA(Ala) + 60 tRNA(Arg) + 51 tRNA(Asn) + 19 tRNA(Cys) + 47 tRNA(Gln) + 83 tRNA(Gly) + 26 tRNA(His) + 87 tRNA(Ile) + 110 tRNA(Leu) + 85 tRNA(Lys) + 40 tRNA(Met) + 40 tRNA(Phe) + 51 tRNA(Pro) + 79 tRNA(Ser) + 54 tRNA(Thr) + 4 tRNA(Trp) + 77 tRNA(Val) + 70 tRNA(Asp) + 70 tRNA (Glu) + PAS_chr4_0239_peptide  (cytoplasm)

16049. r_PAS_chr4_0245_peptide_translation
   870 H2O + 435 ATP + 435 GTP + 5 L-Tyrosyl-tRNA(Tyr) + 17 L-Alanyl-tRNA(Ala) + 10 L-Arginyl-tRNA(Arg) + 9 L-Asparaginyl-tRNA(Asn) + 10 L-Glutaminyl-tRNA(Gln) + 26 Glycyl-tRNA(Gly) + 3 L-Histidyl-tRNA(His) + 10 L-Isoleucyl-tRNA(Ile) + 21 L-Leucyl-tRNA(Leu) + 12 L-Lysine-tRNA (Lys) + 5 L-Methionyl-tRNA (Met) + 16 L-Phenylalanyl-tRNA(Phe) + 8 L-Prolyl-tRNA(Pro) + 20 L-Seryl-tRNA(Ser) + 13 L-Threonyl-tRNA(Thr) + 3 L-Tryptophanyl-tRNA(Trp) + 11 L-Valyl-tRNA(Val) + 4 L-Aspartyl-tRNA(Asp) + 14 L-Glutamyl-tRNA(Glu) -> 870 H+ + 870 Phosphate + 435 ADP + 435 GDP + 5 tRNA(Tyr) + 17 tRNA(Ala) + 10 tRNA(Arg) + 9 tRNA(Asn) + 10 tRNA(Gln) + 26 tRNA(Gly) + 3 tRNA(His) + 10 tRNA(Ile) + 21 tRNA(Leu) + 12 tRNA(Lys) + 5 tRNA(Met) + 16 tRNA(Phe) + 8 tRNA(Pro) + 20 tRNA(Ser) + 13 tRNA(Thr) + 3 tRNA(Trp) + 11 tRNA(Val) + 4 tRNA(Asp) + 14 tRNA (Glu) + PAS_chr4_0245_peptide  (cytoplasm)

16050. r_PAS_chr4_0247_peptide_translation
   850 H2O + 425 ATP + 425 GTP + 11 L-Tyrosyl-tRNA(Tyr) + 6 L-Alanyl-tRNA(Ala) + 11 L-Arginyl-tRNA(Arg) + 7 L-Asparaginyl-tRNA(Asn) + 2 L-Cysteinyl-tRNA(Cys) + 11 L-Glutaminyl-tRNA(Gln) + 15 Glycyl-tRNA(Gly) + 5 L-Histidyl-tRNA(His) + 17 L-Isoleucyl-tRNA(Ile) + 28 L-Leucyl-tRNA(Leu) + 14 L-Lysine-tRNA (Lys) + 6 L-Methionyl-tRNA (Met) + 6 L-Phenylalanyl-tRNA(Phe) + 12 L-Prolyl-tRNA(Pro) + 20 L-Seryl-tRNA(Ser) + 6 L-Threonyl-tRNA(Thr) + 11 L-Valyl-tRNA(Val) + 12 L-Aspartyl-tRNA(Asp) + 12 L-Glutamyl-tRNA(Glu) -> 850 H+ + 850 Phosphate + 425 ADP + 425 GDP + 11 tRNA(Tyr) + 6 tRNA(Ala) + 11 tRNA(Arg) + 7 tRNA(Asn) + 2 tRNA(Cys) + 11 tRNA(Gln) + 15 tRNA(Gly) + 5 tRNA(His) + 17 tRNA(Ile) + 28 tRNA(Leu) + 14 tRNA(Lys) + 6 tRNA(Met) + 6 tRNA(Phe) + 12 tRNA(Pro) + 20 tRNA(Ser) + 6 tRNA(Thr) + 11 tRNA(Val) + 12 tRNA(Asp) + 12 tRNA (Glu) + PAS_chr4_0247_peptide  (cytoplasm)